# Tyrosine Biosynthesis (PW327353)

Organism: Pseudomonas stutzeri DSM 4166
Category: Metabolic
Propagated by homology from PW000806

## Summary
Tyrosine is one of the amino acid used in protein synthesis. The tyrosine biosynthesis pathways is connected with the chorismate biosynthesis pathway. Chorismate biosynthesis produce the chorismate, which can further be converted to prephenate by T-protein. Combined with cofactor, NAD, prephenate has been further converted to 4-Hydroxyphenylpyruvic acid by T-protein with generated NADH and carbon dioxide. Tyrosine aminotransferase catalyzes 4-Hydroxyphenylpyruvic acid to tyrosine, and also converts glutamic acid to oxoglutaric acid. Tyrosine will be further catalyzed into various molecules such as 2-iminoacetate, p-Cresol, 5'Deoxyadenosine and L-Methionine; or it will be exported from cell via the lysine exporter.